# Phosphatidylcholine Biosynthesis PC(20:1(11Z)/15:0) (PW132706)

Organism: Mus musculus
Category: Metabolic
Propagated by homology from PW015465

## Description
Phosphatidylcholines (PC) are a class of phospholipids that incorporate a phosphocholine headgroup into a diacylglycerol backbone. They are the most abundant phospholipid in eukaryotic cell membranes and has both structural and signalling roles. In eukaryotes, there exist two phosphatidylcholine biosynthesis pathways: the Kennedy pathway and the methylation pathway. The Kennedy pathway begins with the direct phosphorylation of free choline into phosphocholine followed by conversion into CDP-choline and subsequently phosphatidylcholine. It is the major synthesis route in animals. The methylation pathway involves the 3 successive methylations of phosphatidylethanolamine to form phosphatidylcholine. The first reaction of the Kennedy pathway involves the cytosol-localized enzyme choline/ethanolamine kinase catalyzing the conversion of choline into phosphocholine. Second, choline-phosphate cytidylyltransferase, localized to the endoplasmic reticulum membrane, catalyzes the conversion of phosphocholine to CDP-choline. Last, choline/ethanolaminephosphotransferase catalyzes phosphatidylcholine biosynthesis from CDP-choline. It requires either magnesium or manganese ions as cofactors. A parallel Kennedy pathway forms phosphatidylethanolamine from ethanolamine - the only difference being a different enzyme, ethanolamine-phosphate cytidylyltransferase, catalyzing the second step. Phosphatidylethanolamine is also synthesized from phosphatidylserine in the mitochondrial membrane by phosphatidylserine decarboxylase. Phosphatidylethanolamine funnels into the methylation pathway in which phosphatidylethanolamine N-methyltransferase (PEMT) then catalyzes three sequential N-methylation steps to convert phosphatidylethanolamine to phosphatidylcholine. PEMT uses S-adenosyl-L-methionine as a methyl donor.

## Reactions among these elements
1. Ethanolamine + Adenosine triphosphate => O-Phosphoethanolamine + Adenosine diphosphate + Hydrogen Ion; catalyst: Choline/ethanolamine kinase (Chka)
2. Cytidine triphosphate + O-Phosphoethanolamine => Pyrophosphate + CDP-ethanolamine; catalyst: Ethanolamine-phosphate cytidylyltransferase (Pcyt2)
3. CDP-ethanolamine + DG(20:1(11Z)/15:0/0:0) => Cytidine monophosphate + PE(20:1(11Z)/15:0); catalyst: Choline/ethanolaminephosphotransferase
4. S-Adenosylmethionine + PE(20:1(11Z)/15:0) => S-Adenosylhomocysteine + PE-NMe(20:1(11Z)/15:0); catalyst: Phosphatidylethanolamine N-methyltransferase
5. PE-NMe(20:1(11Z)/15:0) + S-Adenosylmethionine => PE-NMe2(20:1(11Z)/15:0) + S-Adenosylhomocysteine; catalyst: Phosphatidylethanolamine N-methyltransferase
6. S-Adenosylmethionine + PE-NMe2(20:1(11Z)/15:0) => S-Adenosylhomocysteine + PC(20:1(11Z)/15:0); catalyst: Phosphatidylethanolamine N-methyltransferase
7. Choline + Adenosine triphosphate => Phosphorylcholine + Adenosine diphosphate; catalyst: Choline/ethanolamine kinase (Chka)
8. Phosphorylcholine + Cytidine triphosphate + Hydrogen Ion => CDP-Choline + Pyrophosphate; catalyst: Choline-phosphate cytidylyltransferase (Pcyt1a)
9. CDP-Choline + DG(20:1(11Z)/15:0/0:0) => Cytidine monophosphate + Hydrogen Ion + PC(20:1(11Z)/15:0); catalyst: Choline/ethanolaminephosphotransferase
10. PS(20:1(11Z)/15:0) => PE(20:1(11Z)/15:0) + Carbon dioxide; catalyst: Phosphatidylserine decarboxylase

## Proteins
Ethanolamine-phosphate cytidylyltransferase (Pcyt2, Q922E4); Phosphatidylethanolamine N-methyltransferase (Pemt, Q61907); Phosphatidylethanolamine N-methyltransferase (Pemt, Q8R0I1); Choline-phosphate cytidylyltransferase; Choline/ethanolamine kinase; Choline/EthanolaminePhosphoTransferase

## Genes in the diagram
Chka, Cept1

## Metabolites
Adenosine diphosphate; Adenosine triphosphate; Carbon dioxide; CDP-Choline; CDP-ethanolamine; Choline; Cytidine monophosphate; Cytidine triphosphate; DG(20:1(11Z)/15:0/0:0); Ethanolamine; Hydrogen Ion; O-Phosphoethanolamine; PC(20:1(11Z)/15:0); PE(20:1(11Z)/15:0); PE-NMe(20:1(11Z)/15:0); PE-NMe2(20:1(11Z)/15:0); Phosphorylcholine; PS(20:1(11Z)/15:0); Pyrophosphate; S-Adenosylhomocysteine; S-Adenosylmethionine